Path2Models BMID000000142592: Nitrogen metabolism
Organism: Leuconostoc carnosum (strain JB16)
2 reactions and 2 genes.
The model assigns no subsystems; reactions are grouped by the KEGG pathway of their KEGG reaction, so a group may be only a fragment of its pathway. Arrows are two-way because the pipeline did not curate directions.

- H(+) + L-glutamine zwitterion + ADP + phosphate <-> NH4(+) + ATP + L-glutamate in the intracellular. L-Glutamate:ammonia ligase (ADP-forming) (EC 6.3.1.2), encoded by C270_03055.
- H(+) + bicarbonate <-> CO(2) + H2O in the intracellular. carbonate hydro-lyase (carbon-dioxide-forming) (EC 1.6.5.4, 4.2.1.1), encoded by C270_00560.